Pyrimidine metabolism in Clostridium botulinum (strain Okra / Type B1)
Subsystem of Path2Models BMID000000140671, a genome-scale metabolic model of Clostridium botulinum (strain Okra / Type B1). It holds 82 reactions and 89 genes.
The model assigns no subsystems; reactions are grouped by the KEGG pathway of their KEGG reaction, so a group may be only a fragment of its pathway. Arrows are two-way because the pipeline did not curate directions.

- UDP + ADP <=> ATP + UMP(2-) in the intracellular. ATP:UMP phosphotransferase (EC 2.7.4.14, 2.7.4.22, 2.7.4.25, 2.7.4.4), encoded by CLD_2207 or CLD_2832 or MetaCyc_GCNI_2402_MONOMER or MetaCyc_GCNI_1781_MONOMER.
- uracil + 5-phosphoribosyl diphosphate <=> diphosphate(3-) + UMP(2-) in the intracellular. UMP:diphosphate phospho-alpha-D-ribosyltransferase (EC 2.4.2.9), encoded by CLD_0641 or CLD_1754 or CLD_3073 or MetaCyc_GCNI_179_MONOMER or MetaCyc_GCNI_1540_MONOMER or MetaCyc_GCNI_2852_MONOMER.
- orotate + 5-phosphoribosyl diphosphate <=> diphosphate(3-) + orotidine 5'-phosphate(3-) in the intracellular. Orotidine-5'-phosphate:diphosphate phospho-alpha-D-ribosyl-transferase (EC 2.4.2.10), encoded by CLD_1296 or MetaCyc_GCNI_3311_MONOMER.
- H(+) + orotidine 5'-phosphate(3-) <=> CO(2) + UMP(2-) in the intracellular. orotidine-5'-phosphate carboxy-lyase (UMP-forming) (EC 4.1.1.23), encoded by CLD_1293 or MetaCyc_GCNI_3314_MONOMER.
- 2 H(+) + H2O + N-carbamoyl-beta-alaninate <=> CO(2) + beta-alanine zwitterion + NH4(+) in the intracellular. N-Carbamoyl-beta-alanine amidohydrolase (EC 3.5.1.6), encoded by MetaCyc_GCNI_1794_MONOMER.
- 2 H(+) + CTP(3-) + ADP + phosphate <=> UTP (3-) + NH4(+) + ATP in the intracellular. UTP:ammonia ligase (ADP-forming) (EC 6.3.4.2), encoded by CLD_0654.
- H(+) + H2O + cytidine <=> NH4(+) + uridine in the intracellular. Cytidine aminohydrolase (EC 3.5.4.5), encoded by CLD_1599 or MetaCyc_GCNI_38_MONOMER or MetaCyc_GCNI_181_MONOMER or MetaCyc_GCNI_309_MONOMER or MetaCyc_GCNI_3458_MONOMER or MetaCyc_GCNI_3008_MONOMER.
- H(+) + H2O + cytosine <=> NH4(+) + uracil in the intracellular. Cytosine aminohydrolase (EC 3.5.4.1), encoded by CLD_2565 or MetaCyc_GCNI_2048_MONOMER.
- H(+) + H2O + dCMP(2-) <=> NH4(+) + dUMP in the intracellular. dCMP aminohydrolase (EC 3.5.4.12, 3.5.4.14), encoded by CLD_0639 or MetaCyc_GCNI_38_MONOMER or MetaCyc_GCNI_181_MONOMER or MetaCyc_GCNI_309_MONOMER or MetaCyc_GCNI_3458_MONOMER.
- H(+) + (6R)-5,10-methylenetetrahydrofolate + dUMP + NADPH <=> dTMP + NADP(+) + (6S)-5,6,7,8-tetrahydrofolate in the intracellular. 5,10-methylenetetrahydrofolate,NADPH:dUMP C-methyltransferase (EC 2.1.1.148), encoded by CLD_1002 or MetaCyc_GCNI_3604_MONOMER.
- (6R)-5,10-methylenetetrahydrofolate + dUMP <=> dTMP + dihydrofolate(2-) in the intracellular. 5,10-Methylenetetrahydrofolate:dUMP C-methyltransferase (EC 2.1.1.45), encoded by CLD_3796 or MetaCyc_GCNI_825_MONOMER.
- dTDP + ADP <=> dTMP + ATP in the intracellular. ATP:dTMP phosphotransferase (EC 2.7.4.12, 2.7.4.9), encoded by CLD_0731 or MetaCyc_GCNI_89_MONOMER.
- H2O + dTMP <=> thymidine + phosphate in the intracellular. Thymidylate 5'-phosphohydrolase (EC 3.1.3.35, 3.1.3.5), encoded by CLD_0542.
- H(+) + dTMP + ADP <=> ATP + thymidine in the intracellular. ATP:thymidine 5'-phosphotransferase (EC 2.7.1.21), encoded by CLD_0650 or MetaCyc_GCNI_170_MONOMER.
- thymidine + phosphate <=> thymine + 2-deoxy-alpha-D-ribose 1-phosphate(2-) in the intracellular. thymidine:phosphate deoxy-alpha-D-ribosyltransferase (EC 2.4.2.2, 2.4.2.4), encoded by MetaCyc_GCNI_1836_MONOMER.
- 2'-deoxyuridine + phosphate <=> uracil + 2-deoxy-alpha-D-ribose 1-phosphate(2-) in the intracellular. deoxyuridine:orthophosphate 2-deoxy-D-ribosyltransferase (EC 2.4.2.1, 2.4.2.2, 2.4.2.23, 2.4.2.4), encoded by CLD_2776 or MetaCyc_GCNI_1836_MONOMER.
- H2O + pseudouridine 5'-phosphate(2-) <=> uracil + D-ribose 5-phosphate in the intracellular. uracil hydro-lyase (adding D-ribose 5-phosphate;pseudouridine-5'-phosphate-forming) (EC 3.2.-.-, 4.2.1.70), encoded by CLD_3400.
- H(+) + NADH(2-) + uracil <=> 5,6-dihydrouracil + NAD(+) in the intracellular. 5,6-Dihydrouracil:NAD+ oxidoreductase (EC 1.3.1.1), encoded by MetaCyc_GCNI_2850_MONOMER.
- H2O + 5,6-dihydrouracil <=> H(+) + N-carbamoyl-beta-alaninate in the intracellular. 5,6-Dihydrouracil amidohydrolase (EC 3.5.2.2), encoded by CLD_1656 or MetaCyc_GCNI_2950_MONOMER.
- H(+) + uracil + NADPH <=> NADP(+) + 5,6-dihydrouracil in the intracellular. 5,6-Dihydrouracil:NADP+ oxidoreductase (EC 1.3.1.1, 1.3.1.2), encoded by MetaCyc_GCNI_2850_MONOMER.
- H(+) + thioredoxin disulfide + NADPH <=> thioredoxin + NADP(+) in the intracellular. NADPH:oxidized-thioredoxin oxidoreductase (EC 1.6.4.5, 1.8.1.9), encoded by CLD_1072 or CLD_3308 or CLD_3313 or MetaCyc_GCNI_1303_MONOMER or MetaCyc_GCNI_1307_MONOMER.
- H(+) + thymine + NADPH <=> NADP(+) + 5,6-dihydrothymine in the intracellular. 5,6-Dihydrothymine:NADP+ oxidoreductase (EC 1.3.1.2), encoded by MetaCyc_GCNI_2850_MONOMER.
- H2O + 5,6-dihydrothymine <=> H(+) + 3-ureido-isobutyrate in the intracellular. 5,6-Dihydrothymine amidohydrolase (EC 3.5.2.2), encoded by CLD_1656 or MetaCyc_GCNI_2950_MONOMER.
- H(+) + NADH(2-) + thymine <=> 5,6-dihydrothymine + NAD(+) in the intracellular. 5,6-Dihydrothymine:NAD+ oxidoreductase (EC 1.3.1.1), encoded by MetaCyc_GCNI_2850_MONOMER.
- H(+) + NADH(2-) + orotate <=> (S)-dihydroorotate + NAD(+) in the intracellular. (S)-dihydroorotate:NAD+ oxidoreductase (EC 1.3.1.14, 1.3.3.2, 1.3.99.11), encoded by CLD_1295 or MetaCyc_GCNI_3313_MONOMER.
- H2O + (S)-dihydroorotate <=> H(+) + N-carbamoyl-L-aspartate(2-) in the intracellular. (S)-dihydroorotate amidohydrolase (EC 3.5.2.3), encoded by CLD_1292 or MetaCyc_GCNI_3315_MONOMER.
- H(+) + N-carbamoyl-L-aspartate(2-) + phosphate <=> carbamoyl phosphate(2-) + L-aspartate(1-) in the intracellular. carbamoyl-phosphate:L-aspartate carbamoyltransferase (EC 2.1.3.2), encoded by CLD_1290 or CLD_1291 or MetaCyc_GCNI_2949_MONOMER or MetaCyc_GCNI_3316_MONOMER or MetaCyc_GCNI_3317_MONOMER.
- H2O + 2 ATP + L-glutamine zwitterion + bicarbonate <=> 2 H(+) + carbamoyl phosphate(2-) + 2 ADP + L-glutamate + phosphate in the intracellular. hydrogen-carbonate:L-glutamine amido-ligase (ADP-forming, carbamate-phosphorylating) (EC 6.3.5.5), encoded by CLD_1868 or MetaCyc_GCNI_2750_MONOMER.
- 2 H(+) + CTP(3-) + ADP + L-glutamate + phosphate <=> UTP (3-) + H2O + ATP + L-glutamine zwitterion in the intracellular. UTP:L-glutamine amido-ligase (ADP-forming) (EC 6.3.4.2), encoded by CLD_0654 or MetaCyc_GCNI_166_MONOMER.
- diphosphate(3-) + A 3'-phosphopolynucleotide <=> UTP (3-) + A 3'-phosphopolynucleotide in the intracellular. UTP:RNA uridylyltransferase (EC 2.7.7.48, 2.7.7.52, 2.7.7.6), encoded by CLD_1016 or CLD_1017 or CLD_1053 or CLD_2124 or CLD_A0078.
- UDP + A 3'-phosphopolynucleotide <=> A 3'-phosphopolynucleotide + phosphate in the intracellular. polyribonucleotide:phosphate uridylyltransferase (EC 2.7.7.8), encoded by CLD_2228.
- A 3'-phosphopolynucleotide + CTP(3-) <=> diphosphate(3-) + A 3'-phosphopolynucleotide in the intracellular. CTP:RNA cytidylyltransferase (DNA-directed) (EC 2.7.7.48, 2.7.7.6), encoded by CLD_1016 or CLD_1017 or CLD_1053 or CLD_2124 or CLD_A0078.
- CDP + A 3'-phosphopolynucleotide <=> A 3'-phosphopolynucleotide + phosphate in the intracellular. polyribonucleotide:phosphate cytidylyltransferase (EC 2.7.7.8), encoded by CLD_2228.
- diphosphate(3-) + DNA <=> dCTP(3-) + DNA in the intracellular. Deoxycytidine triphosphate:DNA deoxynucleotidyltransferase (DNA-directed) (EC 2.7.7.7), encoded by CLD_0507 or CLD_0729 or CLD_0786 or CLD_0824 or CLD_1134 or CLD_1531 or CLD_1577 or CLD_2217 or CLD_A0014 or CLD_A0017 or CLD_A0160.
- 2 H(+) + dCDP + UMP(2-) <=> uridine + dCTP(3-) in the intracellular. dCTP:uridine 5'-phosphotransferase (EC 2.7.1.48), encoded by CLD_0583 or CLD_2011.
- 2 H(+) + CMP + dCDP <=> cytidine + dCTP(3-) in the intracellular. dCTP:cytidine 5'-phosphotransferase (EC 2.7.1.48), encoded by CLD_0583 or CLD_2011.
- H(+) + CMP + ADP <=> ATP + cytidine in the intracellular. ATP:cytidine 5'-phosphotransferase (EC 2.7.1.-, 2.7.1.48, 2.7.1.76), encoded by CLD_0583 or CLD_2011.
- 2 H(+) + UDP + CMP <=> UTP (3-) + cytidine in the intracellular. UTP:cytidine 5'-phosphotransferase (EC 2.7.1.48), encoded by CLD_0583 or CLD_2011.
- H(+) + cytidine + GTP <=> H(+) + GDP(2-) + CMP in the intracellular. GTP:cytidine 5'-phosphotransferase (EC 2.7.1.-, 2.7.1.48), encoded by CLD_0583 or CLD_2011.
- H(+) + uridine + GTP <=> H(+) + GDP(2-) + UMP(2-) in the intracellular. GTP:uridine 5'-phosphotransferase (EC 2.7.1.48), encoded by CLD_0583 or CLD_2011 or MetaCyc_GCNI_236_MONOMER or MetaCyc_GCNI_2595_MONOMER.
- H(+) + ADP + UMP(2-) <=> uridine + ATP in the intracellular. ATP:uridine 5'-phosphotransferase (EC 2.7.1.48), encoded by CLD_0583 or CLD_2011 or MetaCyc_GCNI_236_MONOMER or MetaCyc_GCNI_2595_MONOMER.
- 2 H(+) + UDP + UMP(2-) <=> UTP (3-) + uridine in the intracellular. UTP:uridine 5'-phosphotransferase (EC 2.7.1.48), encoded by CLD_0583 or CLD_2011.
- 2 H(+) + UMP(2-) + IDP <=> uridine + ITP(3-) in the intracellular. ITP:uridine 5'-phosphotransferase (EC 2.7.1.48), encoded by CLD_0583 or CLD_2011.
- 2 H(+) + CMP + IDP <=> cytidine + ITP(3-) in the intracellular. ITP:cytidine 5'-phosphotransferase (EC 2.7.1.48), encoded by CLD_0583 or CLD_2011.
- H(+) + CMP + dADP <=> dATP + cytidine in the intracellular. dATP:cytidine 5'-phosphotransferase (EC 2.7.1.48), encoded by CLD_0583 or CLD_2011.
- 2 H(+) + CMP + dGDP <=> cytidine + dGTP(3-) in the intracellular. dGTP:cytidine 5'-phosphotransferase (EC 2.7.1.48), encoded by CLD_0583 or CLD_2011.
- 2 H(+) + dTDP + CMP <=> cytidine + dTTP(3-) in the intracellular. dTTP:cytidine 5'-phosphotransferase (EC 2.7.1.48), encoded by CLD_0583 or CLD_2011.
- 2 H(+) + CMP + dUDP <=> cytidine + dUTP(3-) in the intracellular. dUTP:cytidine 5'-phosphotransferase (EC 2.7.1.48), encoded by CLD_0583 or CLD_2011.
- H2O + CMP <=> cytidine + phosphate in the intracellular. Cytidine-5'-monophosphate phosphohydrolase (EC 3.1.3.1, 3.1.3.2, 3.1.3.5), encoded by CLD_0542.
- cytidine + phosphate <=> alpha-D-ribose 1-phosphate(2-) + cytosine in the intracellular. Cytidine:orthophosphate alpha-D-ribosyltransferase (EC 2.4.2.2), encoded by CLD_2777.
- H2O + cytidine <=> beta-D-ribose + cytosine in the intracellular. Cytidine ribohydrolase (EC 3.2.2.1, 3.2.2.3, 3.2.2.8), encoded by CLD_2777.
- uridine + phosphate <=> uracil + alpha-D-ribose 1-phosphate(2-) in the intracellular. Uridine:phosphate alpha-D-ribosyltransferase (EC 2.4.2.2, 2.4.2.3), encoded by MetaCyc_GCNI_1836_MONOMER.
- 2 H(+) + dUDP + UMP(2-) <=> uridine + dUTP(3-) in the intracellular. dUTP:uridine 5'-phosphotransferase (EC 2.7.1.48), encoded by CLD_0583 or CLD_2011.
- thioredoxin disulfide + H2O + dUTP(3-) <=> UTP (3-) + thioredoxin in the intracellular. 2'-Deoxyuridine 5'-triphosphate:oxydized-thioredoxin 2'-oxidoreductase (EC 1.17.4.2), encoded by CLD_0693.
- thioredoxin + UDP <=> thioredoxin disulfide + H2O + dUDP in the intracellular. 2'-Deoxyuridine 5'-diphosphate:oxidized-thioredoxin 2'-oxidoreductase (EC 1.17.4.1), encoded by CLD_1760 or CLD_1761 or MetaCyc_GCNI_2845_MONOMER or MetaCyc_GCNI_2846_MONOMER.
- dUDP + ADP <=> dUMP + ATP in the intracellular. ATP:dUMP phosphotransferase (EC 2.7.4.14, 2.7.4.22, 2.7.4.25, 2.7.4.4, 2.7.4.9, 2.7.4.-), encoded by CLD_0731.
- H2O + dUTP(3-) <=> H(+) + diphosphate(3-) + dUMP in the intracellular. dUTP nucleotidohydrolase (EC 3.6.1.19, 3.6.1.23), encoded by CLD_3332 or CLD_1261 or MetaCyc_GCNI_1284_MONOMER.
- H(+) + dUMP + ADP <=> ATP + 2'-deoxyuridine in the intracellular. ATP:deoxyuridine 5'-phosphotransferase (EC 2.7.1.21, 2.7.1.76), encoded by CLD_0650 or MetaCyc_GCNI_170_MONOMER.
- H(+) + H2O + 2'-deoxycytidine <=> NH4(+) + 2'-deoxyuridine in the intracellular. Deoxycytidine aminohydrolase (EC 3.5.4.14, 3.5.4.5), encoded by CLD_1599.
- H(+) + H2O + 5-methylcytosine <=> NH4(+) + thymine in the intracellular. 5-Methylcytosine aminohydrolase (EC 3.5.4.1), encoded by CLD_2565.
- H(+) + H2O + dCTP(3-) <=> NH4(+) + dUTP(3-) in the intracellular. dCTP aminohydrolase (EC 3.5.4.13, 3.5.4.14), no gene assigned.
- H(+) + ATP + dUDP <=> dUTP(3-) + ADP in the intracellular. ATP:dUDP phosphotransferase (EC 2.7.4.6), no gene assigned.
- diphosphate(3-) + DNA <=> dTTP(3-) + DNA in the intracellular. deoxythymidine triphosphate:DNA deoxynucleotidyltransferase (DNA-directed) (EC 2.7.7.7), encoded by CLD_0507 or CLD_0729 or CLD_0786 or CLD_0824 or CLD_1134 or CLD_1531 or CLD_1577 or CLD_2217 or CLD_A0014 or CLD_A0017 or CLD_A0160.
- 2 H(+) + dTDP + UMP(2-) <=> uridine + dTTP(3-) in the intracellular. dTTP:uridine 5'-phosphotransferase (EC 2.7.1.48), encoded by CLD_0583 or CLD_2011.
- H(+) + dTDP + ATP <=> dTTP(3-) + ADP in the intracellular. ATP:dTDP phosphotransferase (EC 2.7.4.6), no gene assigned.
- H(+) + dADP + UMP(2-) <=> dATP + uridine in the intracellular. dATP:uridine 5'-phosphotransferase (EC 2.7.1.48), encoded by CLD_0583 or CLD_2011.
- 2 H(+) + dGDP + UMP(2-) <=> uridine + dGTP(3-) in the intracellular. dGTP:uridine 5'-phosphotransferase (EC 2.7.1.48), encoded by CLD_0583 or CLD_2011.
- H2O + UMP(2-) <=> uridine + phosphate in the intracellular. Uridine 5'-monophosphate phosphohydrolase (EC 3.1.3.1, 3.1.3.2, 3.1.3.25, 3.1.3.31, 3.1.3.5, 3.1.4.16), encoded by CLD_0542.
- H(+) + diphosphate(3-) + UMP(2-) <=> UTP (3-) + H2O in the intracellular. Uridine triphosphate pyrophosphohydrolase (EC 3.1.3.31, 3.1.4.1, 3.6.1.19, 3.6.1.23, 3.6.1.8, 3.6.1.9), encoded by CLD_1261.
- H(+) + UDP + ATP <=> UTP (3-) + ADP in the intracellular. ATP:UDP phosphotransferase (EC 2.7.4.6), no gene assigned.
- thioredoxin + CTP(3-) <=> thioredoxin disulfide + H2O + dCTP(3-) in the intracellular. 2'-Deoxyuridine 5'-triphosphate:oxydized-thioredoxin 2'-oxidoreductase (EC 1.17.4.2), encoded by CLD_0693.
- H(+) + ATP + dCDP <=> dCTP(3-) + ADP in the intracellular. ATP:dCDP phosphotransferase (EC 2.7.4.6), no gene assigned.
- thioredoxin + CDP <=> thioredoxin disulfide + H2O + dCDP in the intracellular. 2'-Deoxycytidine diphosphate:oxidized-thioredoxin 2'-oxidoreductase (EC 1.17.4.1), encoded by CLD_1760 or CLD_1761.
- dCDP + ADP <=> dCMP(2-) + ATP in the intracellular. ATP:dCMP phosphotransferase (EC 2.7.4.14, 2.7.4.25, 2.7.4.-), encoded by CLD_2832 or MetaCyc_GCNI_1781_MONOMER.
- H2O + dCMP(2-) <=> 2'-deoxycytidine + phosphate in the intracellular. 2'-Deoxycytidine 5'-monophosphate phosphohydrolase (EC 3.1.3.-, 3.1.3.5), encoded by CLD_0542.
- H2O + dCDP <=> H(+) + dCMP(2-) + phosphate in the intracellular. dCDP nucleotidohydrolase (EC 3.6.1.12, 3.6.1.15, 3.6.1.19, 3.6.1.6, 3.6.1.9), encoded by CLD_2832.
- orotate + succinate(2-) <=> (S)-dihydroorotate + fumarate(2-) in the intracellular. (S)-dihydroorotate:fumarate oxidoreductase (EC 1.3.98.1), encoded by CLD_1295 or MetaCyc_GCNI_3312_MONOMER.
- orotate + a quinol <=> a quinone + (S)-dihydroorotate in the intracellular. (S)-dihydroorotate:quinone oxidoreductase (EC 1.3.5.2), encoded by CLD_1295.
- H(+) + pseudouridine 5'-phosphate(2-) + ADP <=> ATP + pseudouridine in the intracellular. ATP:pseudouridine 5'-phosphotransferase (EC 2.7.1.83), encoded by CLD_3401.
- CDP + ADP <=> ATP + CMP in the intracellular. ATP:CMP phosphotransferase (EC 2.7.4.14, 2.7.4.25, 2.7.4.3), encoded by CLD_2832 or MetaCyc_GCNI_1781_MONOMER.
- H2O + CTP(3-) <=> H(+) + CDP + phosphate in the intracellular. CTP phosphohydrolase (EC 3.1.3.2, 3.1.3.8, 3.1.4.16, 3.1.4.37, 3.6.1.15, 3.6.1.28, 3.6.1.3, 3.6.1.5, 3.6.1.6, 3.6.1.9, 3.6.3.44, 3.6.4.1, 3.6.4.12, 3.6.4.13, 3.6.4.2, 3.6.4.8, 3.6.4.9), no gene assigned.
- H(+) + CDP + ATP <=> CTP(3-) + ADP in the intracellular. ATP:CDP phosphotransferase (EC 2.7.4.3, 2.7.4.6), no gene assigned.

Genes: CLD_1760, CLD_1761, MetaCyc_GCNI_2845_MONOMER, MetaCyc_GCNI_2846_MONOMER, CLD_2207, CLD_2832, MetaCyc_GCNI_2402_MONOMER, MetaCyc_GCNI_1781_MONOMER, CLD_1002, MetaCyc_GCNI_3604_MONOMER, CLD_1868, MetaCyc_GCNI_2750_MONOMER, CLD_1290, CLD_1291, MetaCyc_GCNI_2949_MONOMER, MetaCyc_GCNI_3316_MONOMER, MetaCyc_GCNI_3317_MONOMER, CLD_1292, MetaCyc_GCNI_3315_MONOMER, CLD_1295, MetaCyc_GCNI_3312_MONOMER, CLD_1296, MetaCyc_GCNI_3311_MONOMER, CLD_2228, CLD_1016, CLD_1017, CLD_1053, CLD_2124, CLD_A0078, CLD_0654, MetaCyc_GCNI_166_MONOMER, CLD_0641, CLD_1754, CLD_3073, MetaCyc_GCNI_179_MONOMER, MetaCyc_GCNI_1540_MONOMER, MetaCyc_GCNI_2852_MONOMER, CLD_0583, CLD_2011, MetaCyc_GCNI_236_MONOMER, MetaCyc_GCNI_2595_MONOMER, CLD_0542, CLD_1656, MetaCyc_GCNI_2950_MONOMER, CLD_1599, MetaCyc_GCNI_38_MONOMER, MetaCyc_GCNI_181_MONOMER, MetaCyc_GCNI_309_MONOMER, MetaCyc_GCNI_3458_MONOMER, MetaCyc_GCNI_3008_MONOMER, CLD_2565, MetaCyc_GCNI_2048_MONOMER, CLD_2777, CLD_1072, CLD_3308, CLD_3313, MetaCyc_GCNI_1303_MONOMER, MetaCyc_GCNI_1307_MONOMER, CLD_0693, CLD_0507, CLD_0729, CLD_0786, CLD_0824, CLD_1134, CLD_1531, CLD_1577, CLD_2217, CLD_A0014, CLD_A0017, CLD_A0160, CLD_0639, CLD_3332, CLD_1261, MetaCyc_GCNI_1284_MONOMER, CLD_0731, CLD_0650, MetaCyc_GCNI_170_MONOMER, CLD_2776, MetaCyc_GCNI_1836_MONOMER, CLD_3796, MetaCyc_GCNI_825_MONOMER, MetaCyc_GCNI_89_MONOMER, CLD_3401, CLD_1293, MetaCyc_GCNI_3314_MONOMER, CLD_3400, MetaCyc_GCNI_3313_MONOMER, MetaCyc_GCNI_2850_MONOMER, MetaCyc_GCNI_1794_MONOMER